Nitrogen cycle - Xanthomonas vesicatoria
KEGG pathway xve01310
Organism: Xanthomonas vesicatoria (Prokaryotes > Bacteria > other Gammaproteobacteria > Xanthomonas)
Derived from the reference map by orthology, which does not show that the pathway is active here.
Class: Pathway map

This map is essentially the same as map00910 Nitrogen metabolism, but an emphasis here is how chemical compounds are transformed as a biogeochemical cycle and how different microorganisms are involved in specific transformation processes represented by KEGG module M numbers. They include: nitrogen fixation of converting atmospheric nitrogen to ammonia by diazotrophs, such as Rhizobium and Klebsiella, nitrification or oxidation of ammonia to nitrite and nitrate by denitrifying bacteria, such as Nitrosospira, denitrification or reduction of nitrate ultimately to molecular nitrogen by denitrifying bacteria, such as Pseudomonas, dissimilatory nitrate reduction from nitrate to ammonia by many bacteria including Enterobacteria, and annamox or anaerobic ammonium oxidation for conversion of nitrite and ammonium ion directly to molecular nitrogen by certain Planctomycetota. In the nitrogen cycle, eukaryotes are involved only in the energy-consuming assimilatory nitrate reduction. More details of organism groups responsible for each transformation step can be viewed from Taxonomy mapping.

## Assimilatory nitrate reduction, nitrate => ammonia (module M00531, complete in this genome)
1) Nitrate => Nitrite. Nitrite + Acceptor + H2O <=> Nitrate + Reduced acceptor (R00798, EC 1.7.99.-). Catalysed by assimilatory nitrate reductase catalytic subunit: BJD12_01620.
2) Nitrite => Ammonia. Ammonia + 3 NAD+ + 2 H2O <=> Nitrite + 3 NADH + 3 H+ (R00787, EC 1.7.1.4). Catalysed by nitrite reductase [NAD(P)H] small subunit: BJD12_01615; nitrite reductase [NAD(P)H] large subunit: BJD12_01610. Alternatively: Ammonia + 3 NADP+ + 2 H2O <=> Nitrite + 3 NADPH + 3 H+ (R00789, EC 1.7.1.4). Catalysed by nitrite reductase [NAD(P)H] small subunit: BJD12_01615; nitrite reductase [NAD(P)H] large subunit: BJD12_01610.

## Modules complete in this genome
Assimilatory nitrate reduction, nitrate => ammonia (M00531)
